A KEGG organism pathway
Organism: Chlamydia trachomatis J/6276tet1 (Prokaryotes > Bacteria > Chlamydiota > Chlamydia)
Genes are placed on KEGG's reference pathway by orthology. The organism may not use every step.

## Reaction sequence 1 (genes listed for only part of it)
(1) GTP => 2,5-Diamino-6-(5-phospho-D-ribosylamino)pyrimidin-4(3H)-one. GTP + 4 H2O <=> Formate + 2,5-Diamino-6-(5-phospho-D-ribosylamino)pyrimidin-4(3H)-one + 2 Orthophosphate (R00425, EC 3.5.4.25). Catalysed by 3,4-dihydroxy 2-butanone 4-phosphate synthase / GTP cyclohydrolase II: CTJTET1_03910.
(2) 2,5-Diamino-6-(5-phospho-D-ribosylamino)pyrimidin-4(3H)-one => Dihydroneopterin phosphate. 2,5-Diamino-6-(5-phospho-D-ribosylamino)pyrimidin-4(3H)-one <=> Dihydroneopterin phosphate + H2O (R11072, EC 4.2.1.160). Catalysed by 2,5-diamino-6-(5-phospho-D-ribosylamino)pyrimidin-4(3H)-one isomerase/dehydratase: CTJTET1_01695.
(3) Dihydroneopterin phosphate => 7,8-Dihydroneopterin. Reaction R04621. No gene is listed for this step.
(4) 7,8-Dihydroneopterin => 6-(Hydroxymethyl)-7,8-dihydropterin. 7,8-Dihydroneopterin <=> Glycolaldehyde + 6-(Hydroxymethyl)-7,8-dihydropterin (R03504, EC 4.1.2.25). Catalysed by 7,8-dihydroneopterin aldolase/epimerase/oxygenase: CTJTET1_03265.
(5) 6-(Hydroxymethyl)-7,8-dihydropterin => 6-Hydroxymethyl-7,8-dihydropterin diphosphate. ATP + 6-(Hydroxymethyl)-7,8-dihydropterin <=> AMP + 6-Hydroxymethyl-7,8-dihydropterin diphosphate (R03503, EC 2.7.6.3). Catalysed by 2-amino-4-hydroxy-6-hydroxymethyldihydropteridine diphosphokinase / dihydropteroate synthase: CTJTET1_03260.
(6) From the product of step 4: 6-(Hydroxymethyl)-7,8-dihydropterin => Dihydropteroate. 6-(Hydroxymethyl)-7,8-dihydropterin + 4-Aminobenzoate <=> Dihydropteroate + H2O (R03066, EC 2.5.1.15). Catalysed by 2-amino-4-hydroxy-6-hydroxymethyldihydropteridine diphosphokinase / dihydropteroate synthase: CTJTET1_03260.
(7) From the product of step 5: 6-Hydroxymethyl-7,8-dihydropterin diphosphate => Dihydropteroate. 6-Hydroxymethyl-7,8-dihydropterin diphosphate + 4-Aminobenzoate <=> Diphosphate + Dihydropteroate (R03067, EC 2.5.1.15). Catalysed by 2-amino-4-hydroxy-6-hydroxymethyldihydropteridine diphosphokinase / dihydropteroate synthase: CTJTET1_03260.
(8) Dihydropteroate => Dihydrofolate. ATP + Dihydropteroate + L-Glutamate <=> ADP + Orthophosphate + Dihydrofolate (R02237, EC 6.3.2.12, 6.3.2.17). Catalysed by dihydrofolate synthase / folylpolyglutamate synthase: CTJTET1_03250.
(9) Dihydrofolate <=> Tetrahydrofolate. Tetrahydrofolate + NAD+ <=> Dihydrofolate + NADH + H+ (R00936, EC 1.5.1.3). Catalysed by dihydrofolate reductase: CTJTET1_03255. Alternatively: Tetrahydrofolate + NADP+ <=> Dihydrofolate + NADPH + H+ (R00939, EC 1.5.1.3). Catalysed by dihydrofolate reductase: CTJTET1_03255.

## Further reactions
7,8-Dihydroneopterin => 7,8-Dihydroxanthopterin. 7,8-Dihydroneopterin + Oxygen <=> 7,8-Dihydroxanthopterin + Formate + Glycolaldehyde (R11037, EC 1.13.11.81). Catalysed by 7,8-dihydroneopterin aldolase/epimerase/oxygenase: CTJTET1_03265.
7,8-Dihydroneopterin <=> 7,8-Dihydromonapterin (R11073, EC 5.1.99.8). Catalysed by 7,8-dihydroneopterin aldolase/epimerase/oxygenase: CTJTET1_03265.
Dihydrofolate <=> Folate. Dihydrofolate + NAD+ <=> Folate + NADH + H+ (R02235, EC 1.5.1.3). Catalysed by dihydrofolate reductase: CTJTET1_03255.
Folate => Tetrahydrofolate. Tetrahydrofolate + 2 NAD+ <=> Folate + 2 NADH + 2 H+ (R00937, EC 1.5.1.3). Catalysed by dihydrofolate reductase: CTJTET1_03255.
Tetrahydrofolate <=> THF-L-glutamate. ATP + Tetrahydrofolate + L-Glutamate <=> ADP + Orthophosphate + THF-L-glutamate (R00942, EC 6.3.2.17). Catalysed by dihydrofolate synthase / folylpolyglutamate synthase: CTJTET1_03250.
Folate => Tetrahydrofolate. Tetrahydrofolate + 2 NADP+ <=> Folate + 2 NADPH + 2 H+ (R00940, EC 1.5.1.3). Catalysed by dihydrofolate reductase: CTJTET1_03255.
Dihydrofolate <=> Folate. Dihydrofolate + NADP+ <=> Folate + NADPH + H+ (R02236, EC 1.5.1.3). Catalysed by dihydrofolate reductase: CTJTET1_03255.
7,8-Dihydrobiopterin => Tetrahydrobiopterin. Tetrahydrobiopterin + NADP+ <=> 7,8-Dihydrobiopterin + NADPH + H+ (R11765, EC 1.5.1.3). Catalysed by dihydrofolate reductase: CTJTET1_03255.
THF-polyglutamate <=> THF-polyglutamate. ATP + THF-polyglutamate(n) + L-Glutamate <=> ADP + Orthophosphate + THF-polyglutamate(n+1) (R04241, EC 6.3.2.17). Catalysed by dihydrofolate synthase / folylpolyglutamate synthase: CTJTET1_03250.

## Compounds on the reference map, across all species
GTP; Tetrahydrofolate; 5-Phospho-alpha-D-ribose 1-diphosphate; 4-Hydroxybenzoate; Chorismate; Glycolaldehyde; Dihydrobiopterin; Tetrahydrobiopterin; Dihydrofolate; Folate; 4-Aminobenzoate; Sepiapterin; Dihydropteroate; 5,6,7,8-Tetrahydromethanopterin; 6-(Hydroxymethyl)-7,8-dihydropterin; 2,5-Diamino-6-(5-phospho-D-ribosylamino)pyrimidin-4(3H)-one; Pyrimidodiazepine; 7,8-Dihydrobiopterin; THF-polyglutamate; 6-Pyruvoyltetrahydropterin; 6-Lactoyl-5,6,7,8-tetrahydropterin; 6-Hydroxymethyl-7,8-dihydropterin diphosphate; 7,8-Dihydroneopterin; 7,8-Dihydroneopterin 3'-triphosphate; Formamidopyrimidine nucleoside triphosphate; 2,5-Diaminopyrimidine nucleoside triphosphate; Molybdopterin; Dihydroneopterin phosphate; Neopterin; 7,8-Dihydromethanopterin; 2,5-Diamino-6-(5'-triphosphoryl-3',4'-trihydroxy-2'-oxopentyl)-amino-4-oxopyrimidine; Biopterin; THF-L-glutamate; 4-Amino-4-deoxychorismate; 4a-Hydroxytetrahydrobiopterin; 7-Cyano-7-carbaguanine; 7-Aminomethyl-7-carbaguanine; Molybdoenzyme molybdenum cofactor; Precursor Z; Tetrahydrosarcinapterin; Adenylated molybdopterin; Guanylyl molybdenum cofactor; 6-Carboxy-5,6,7,8-tetrahydropterin; 7-Carboxy-7-carbaguanine; L-threo-Tetrahydrobiopterin; 4-(beta-D-Ribofuranosyl)aniline 5'-phosphate; N-[(7,8-Dihydropterin-6-yl)methyl]-4-(beta-D-ribofuranosyl)aniline 5'-phosphate; 7,8-Dihydroneopterin 2'-phosphate; 7,8-Dihydroneopterin 2',3'-cyclic phosphate; 5,6,7,8-Tetrahydromonapterin; 7,8-Dihydromonapterin; 7,8-Dihydroxanthopterin; 7,8-Dihydromonapterin 3'-triphosphate; 4-(beta-D-Ribofuranosyl)phenol 5'-phosphate; (8S)-3',8-Cyclo-7,8-dihydroguanosine 5'-triphosphate; Cytidylyl molybdenum cofactor; Thio-molybdenum cofactor; 6-(1'-Hydroxy-2'-oxopropyl)-tetrahydropterin

This pathway is Folate biosynthesis - Chlamydia trachomatis J/6276tet1.
KEGG pathway ctjt00790
Class: Metabolism > Metabolism of cofactors and vitamins

## Modules complete in this genome
Tetrahydrofolate biosynthesis, mediated by ribA and trpF, GTP => THF (M00840)

## Related pathways
Purine metabolism; Phenylalanine, tyrosine and tryptophan biosynthesis; One carbon pool by folate; Methane metabolism
